Path2Models BMID000000141883: Aminobenzoate degradation
Organism: Verminephrobacter eiseniae (strain EF01-2)
26 reactions and 71 genes.
The model assigns no subsystems; reactions are grouped by the KEGG pathway of their KEGG reaction, so a group may be only a fragment of its pathway. Arrows are two-way because the pipeline did not curate directions.

reaction | equation | compartment | EC | gene rule | PMID
MNXR1863_i: (S)-3-Hydroxybutanoyl-CoA hydro-lyase | H2O + crotonoyl-CoA(4-) <=> (S)-3-hydroxybutanoyl-CoA(4-) | intracellular | 4.2.1.-, 4.2.1.116, 4.2.1.17, 4.2.1.55 | VEIS_RS02240 [Veis_0461] or VEIS_RS18635 [Veis_3853] or VEIS_RS19815 [Veis_4094] or VEIS_RS21570 [Veis_4457] or MetaCyc_GHY5_222_MONOMER or MetaCyc_GHY5_224_MONOMER or MetaCyc_GHY5_228_MONOMER or MetaCyc_GHY5_236_MONOMER or MetaCyc_GHY5_429_MONOMER or MetaCyc_GHY5_462_MONOMER or MetaCyc_GHY5_881_MONOMER or MetaCyc_GHY5_1143_MONOMER or MetaCyc_GHY5_1151_MONOMER or MetaCyc_GHY5_1267_MONOMER or MetaCyc_GHY5_1834_MONOMER or MetaCyc_GHY5_2228_MONOMER or MetaCyc_GHY5_2272_MONOMER or MetaCyc_GHY5_2611_MONOMER or MetaCyc_GHY5_2747_MONOMER or MetaCyc_GHY5_2791_MONOMER or MetaCyc_GHY5_3537_MONOMER or MetaCyc_GHY5_3547_MONOMER or MetaCyc_GHY5_3615_MONOMER or MetaCyc_GHY5_3636_MONOMER or MetaCyc_GHY5_3899_MONOMER or MetaCyc_GHY5_3908_MONOMER or MetaCyc_GHY5_3917_MONOMER or MetaCyc_GHY5_3990_MONOMER or MetaCyc_GHY5_4153_MONOMER or MetaCyc_GHY5_4233_MONOMER or MetaCyc_GHY5_4240_MONOMER or MetaCyc_GHY5_4315_MONOMER | -
MNXR22516_i: 2-pyrone-4,6-dicarboxylate lactonohydrolase | H(+) + (1E)-4-oxobut-1-ene-1,2,4-tricarboxylate <=> 2-oxo-2H-pyran-4,6-dicarboxylate + H2O | intracellular | 3.1.1.57 | VEIS_RS00840 [Veis_0169] or MetaCyc_GHY5_169_MONOMER | -
MNXR15621_i: 2-hydroxy-2-hydropyrone-4,6-dicarboxylate:NAD+ 6-oxidoreductase | H(+) + NADH(2-) + 2-oxo-2H-pyran-4,6-dicarboxylate <=> 4-carboxy-2-hydroxymuconate semialdehyde hemiacetal + NAD(+) | intracellular | 1.1.1.312, 1.2.1.45 | VEIS_RS00850 [Veis_0171] | -
MNXR15622_i: 4-carboxy-2-hydroxymuconate semialdehyde hemiacetal:NADP+ 2-oxidoreductase | H(+) + 2-oxo-2H-pyran-4,6-dicarboxylate + NADPH <=> 4-carboxy-2-hydroxymuconate semialdehyde hemiacetal + NADP(+) | intracellular | 1.1.1.312, 1.2.1.45 | VEIS_RS00850 [Veis_0171] or MetaCyc_GHY5_171_MONOMER | -
MNXR59655_i: 2-Hydroxy-2-hydropyrone-4,6-dicarboxylate lyase (decyclizing) | 4-carboxy-2-hydroxymuconate semialdehyde hemiacetal <=> 4-Carboxy-2-hydroxymuconate semialdehyde | intracellular | 5.5.1.1 | VEIS_RS00850 [Veis_0171] | -
MNXR56771_i: Protocatechuate:oxygen 4,5-oxidoreductase (decyclizing) | H(+) + 4-Carboxy-2-hydroxymuconate semialdehyde <=> 3,4-dihydroxybenzoate + dioxygen | intracellular | 1.13.11.8 | VEIS_RS06675 [Veis_1369] or MetaCyc_GHY5_1380_MONOMER or MetaCyc_GHY5_170_MONOMER | -
MNXR5340_i: vanillate:oxygen oxidoreductase (demethylating) | H2O + 3,4-dihydroxybenzoate + formaldehyde + NAD(+) <=> H(+) + NADH(2-) + dioxygen + vanillate | intracellular | 1.14.13.82 | VEIS_RS06665 [Veis_1367] or VEIS_RS06670 [Veis_1368] or VEIS_RS06680 [Veis_1370] or VEIS_RS07230 [Veis_1485] or MetaCyc_GHY5_1379_MONOMER or MetaCyc_GHY5_1381_MONOMER | -
MNXR59580_i: anthranilyl-CoA,NADH:oxygen oxidoreductase (de-aromatizing) | H2O + 2 NAD(+) + 2-Amino-5-oxo-cyclohex-1-enecarboxy-CoA <=> H(+) + 2 NADH(2-) + anthraniloyl-CoA(4-) + dioxygen | intracellular | 1.14.13.40 | VEIS_RS13985 [Veis_2872] | -
MNXR56763_i: anthranilyl-CoA,NADH:oxygen oxidoreductase (de-aromatizing) | H2O + 2 NADP(+) + 2-Amino-5-oxo-cyclohex-1-enecarboxy-CoA <=> H(+) + anthraniloyl-CoA(4-) + dioxygen + 2 NADPH | intracellular | 1.14.13.40 | VEIS_RS13985 [Veis_2872] | -
MNXR6101_i: Anthranilate,NADH:oxygen oxidoreductase (1,2-hydroxylating, deaminating, decarboxylating) | 3 H(+) + NADH(2-) + anthranilate + dioxygen <=> CO(2) + NH4(+) + catechol + NAD(+) | intracellular | 1.14.12.1 | VEIS_RS13590 [Veis_2790] or VEIS_RS22280 [Veis_4603] or VEIS_RS22285 [Veis_4604] or VEIS_RS22290 [Veis_4605] | -
MNXR5836_i: Anthranilate,NADPH:oxygen oxidoreductase (1,2-hydroxylating, deaminating, decarboxylating) | 3 H(+) + anthranilate + dioxygen + NADPH <=> CO(2) + NH4(+) + catechol + NADP(+) | intracellular | 1.14.12.1 | VEIS_RS13590 [Veis_2790] or VEIS_RS22280 [Veis_4603] or VEIS_RS22285 [Veis_4604] or VEIS_RS22290 [Veis_4605] | -
MNXR7488_i: phenol,NADPH:oxogen oxidoreductase (2-hydroxylating) | H(+) + phenol + dioxygen + NADPH <=> catechol + H2O + NADP(+) | intracellular | 1.14.13.7 | MetaCyc_GHY5_2822_MONOMER or MetaCyc_GHY5_2823_MONOMER or MetaCyc_GHY5_2825_MONOMER or MetaCyc_GHY5_2826_MONOMER or MetaCyc_GHY5_4461_MONOMER | -
MNXR9872_i: Nitrile aminohydrolase | 2 H2O + benzonitrile <=> NH4(+) + benzoate | intracellular | 3.5.5.1, 3.5.5.5, 3.5.5.7 | VEIS_RS03815 [Veis_0781] | -
MNXR9744_i: benzoate:CoA ligase (AMP-forming) | diphosphate(3-) + AMP + benzoyl-CoA <=> CoA + benzoate + ATP | intracellular | 6.2.1.25 | VEIS_RS03585 [Veis_0730] or MetaCyc_GHY5_733_MONOMER | -
MNXR9831_i: Acylamide aminohydrolase | H2O + benzamide <=> NH4(+) + benzoate | intracellular | 3.5.1.13, 3.5.1.4, 3.5.5.1 | VEIS_RS01545 [Veis_0311] or Veis_0353 or VEIS_RS06995 [Veis_1437] or VEIS_RS12055 [Veis_2464] or VEIS_RS15240 [Veis_3137] or VEIS_RS23785 [Veis_4905] | -
MNXR5336_i: vanillin:NAD oxidoreductase | H2O + vanillin + NAD(+) <=> 2 H(+) + NADH(2-) + vanillate | intracellular | 1.2.1.67 | MetaCyc_GHY5_3616_MONOMER | -
MNXR60471_i: R07668 | H(+) + cob(I)alamin + vanillate <=> 3,4-dihydroxybenzoate + Methylcobalamin | intracellular | 2.1.1.- | VEIS_RS06665 [Veis_1367] or VEIS_RS06670 [Veis_1368] or VEIS_RS06680 [Veis_1370] or VEIS_RS07230 [Veis_1485] | -
MNXR22490_i: RXN-2.c | 3,4-dihydroxybenzoate + 5-methyltetrahydrofolate(2-) <=> (6S)-5,6,7,8-tetrahydrofolate + vanillate | intracellular | 2.1.1.- | VEIS_RS06665 [Veis_1367] or VEIS_RS06670 [Veis_1368] or VEIS_RS06680 [Veis_1370] or VEIS_RS07230 [Veis_1485] | -
MNXR18942_i: Gallate:oxygen 4,5-oxidoreductase (decyclizing) | 2 H(+) + (1E)-4-oxobut-1-ene-1,2,4-tricarboxylate <=> dioxygen + gallate | intracellular | 1.13.11.57, 1.13.11.8 | VEIS_RS00845 [Veis_0170] or VEIS_RS06675 [Veis_1369] | -
MNXR15623_i: 3-O-Methylgallate:oxygen 4,5-oxidoreductase (decyclizing) | H(+) + 2-oxo-2H-pyran-4,6-dicarboxylate + methanol <=> 3-O-methylgallate + dioxygen | intracellular | 1.13.11.-, 1.13.11.8 | VEIS_RS06675 [Veis_1369] | -
MNXR18741_i: 3-O-methylgallate:oxygen 3,4-oxidoreductase (decyclizing) | H(+) + 4-carboxy-2-hydroxy-6-methoxy-6-oxohexa-2,4-dienoate <=> 3-O-methylgallate + dioxygen | intracellular | 1.13.11.-, 1.13.11.8 | VEIS_RS06675 [Veis_1369] | -
MNXR6332_i: 4-Nitrophenyl phosphate phosphohydrolase | H2O + 4-nitrophenyl phosphate <=> H(+) + 4-nitrophenolate + phosphate | intracellular | 3.1.3.1, 3.1.3.2, 3.1.3.41 | VEIS_RS00470 [Veis_0092] or VEIS_RS14495 [Veis_2978] | -
MNXR59877_i: R05548 | H2O + paraoxon <=> 2 H(+) + diethylphosphate + 4-nitrophenolate | intracellular | 3.1.8.1 | MetaCyc_GHY5_1489_MONOMER | -
MNXR36186_i: R05486 | H2O + diethylthiophosphate <=> H(+) + diethylphosphate + hydrogen sulfide | intracellular | - | - | -
MNXR16090_i: R05421 | H2O + parathion <=> 2 H(+) + diethylthiophosphate + 4-nitrophenolate | intracellular | 3.1.8.1 | MetaCyc_GHY5_1489_MONOMER | -
MNXR6778_i: mandelate racemase | (S)-mandelate <=> (R)-mandelate | intracellular | 5.1.2.2 | MetaCyc_GHY5_1259_MONOMER or MetaCyc_GHY5_4707_MONOMER | -